AGORA2 Thermus scotoductus KI2: genome-scale metabolic model of Thermus scotoductus KI2 (version 2.01)
AGORA2 reconstructs the metabolism of human-associated microbes: drafts from KBase/ModelSEED refined with the DEMETER pipeline (Heinken et al. 2023, PMID 36658342).

The model has 1085 reactions, 1031 metabolites and 561 genes. Metabolites by compartment: cytosol 863, extracellular space 84, periplasm 84.

Subsystems (reactions, genes):
- Transport, periplasmatic: 167, 0
- Fatty acid synthesis: 118, 16
- Glycerophospholipid metabolism: 99, 13
- Exchange/demand reaction: 92, 102
- Nucleotide interconversion: 47, 24
- Cell wall biosynthesis: 37, 15
- Valine, leucine, and isoleucine metabolism: 32, 25
- Glycolysis/gluconeogenesis: 23, 27
- Folate metabolism: 22, 15
- Vitamin B12 metabolism: 21, 19
- Arginine and proline metabolism: 21, 20
- Citric acid cycle: 19, 17
- Peptide metabolism: 18, 4
- NAD metabolism: 16, 16
- Terpenoid backbone biosynthesis: 16, 8
- Glycine, serine, alanine, and threonine metabolism: 14, 16
- Methionine and cysteine metabolism: 13, 12
- Ubiquinone and other terpenoid-quinone biosynthesis: 13, 0
- Pentose phosphate pathway: 13, 12
- Pyrimidine synthesis: 12, 13
- Purine synthesis: 11, 11
- Histidine metabolism: 11, 11
- Reactions with no subsystem: 11, 2
- Phenylalanine metabolism: 11, 12
- Tyrosine metabolism: 10, 10
- Lysine metabolism: 10, 11
- Pyruvate metabolism: 10, 14
- CoA synthesis: 10, 8
- Aminosugar metabolism: 10, 9
- Thiamine metabolism: 10, 9
- Inositol phosphate metabolism: 9, 5
- Glutamate metabolism: 9, 8
- Tryptophan metabolism: 9, 11
- Vitamin B2 metabolism: 9, 6
- Pyrimidine catabolism: 9, 4
- Heme synthesis: 9, 9
- Purine catabolism: 8, 6
- Fatty acid oxidation: 8, 7
- Urea cycle: 7, 7
- Alanine and aspartate metabolism: 7, 10
- Starch and sucrose metabolism: 7, 8
- Glyoxylate and dicarboxylate metabolism: 7, 8
- Butanoate metabolism: 6, 12
- Galactose metabolism: 6, 6
- Propanoate metabolism: 5, 14
- Fructose and mannose metabolism: 5, 8
- Unassigned: 5, 5
- Glutathione metabolism: 4, 5
- Nucleotide salvage pathway: 4, 6
- Cholesterol metabolism: 4, 2
- Vitamin B6 metabolism: 3, 4
- Benzoate degradation: 3, 3
- Sulfur metabolism: 3, 6
- Plant polysaccharide degradation: 3, 1
- tRNA Charging: 2, 2
- Tetrahydrobiopterin metabolism: 2, 2
- ROS detoxification: 2, 3
- Carbon fixation pathways in prokaryotes: 1, 4
- Beta-alanine metabolism: 1, 1
- Biotin metabolism: 1, 3
- Aminobenzoate degradation: 1, 1
- Transport, extracellular: 1, 0
- Nucleotide sugar metabolism: 1, 1
- Miscellaneous: 1, 0
- 2-Oxocarboxylic acid metabolism: 1, 1
- Squalene and cholesterol synthesis: 1, 2
- Others: 1, 1
- Oxidative phosphorylation: 1, 1
- Carbon fixation in photosynthetic organisms: 1, 1
- Drug metabolism: 1, 0